One subsystem of Path2Models BMID000000141951, a genome-scale metabolic model of Lactobacillus plantarum (strain ATCC BAA-793 / NCIMB 8826 / WCFS1): 28 reactions and 28 genes.
The model assigns no subsystems; reactions are grouped by the KEGG pathway of their KEGG reaction, so a group may be only a fragment of its pathway. Arrows are two-way because the pipeline did not curate directions.

1. ATP:L-aspartate 4-phosphotransferase, EC 2.7.2.4
   ATP + L-aspartate(1-) <=> 4-phosphonato-L-aspartic acid(2-) + ADP  (intracellular)
   Genes: lp_0979 or lp_2308

2. L-Aspartate-4-semialdehyde:NADP+ oxidoreductase (phosphorylating), EC 1.2.1.11
   H(+) + 4-phosphonato-L-aspartic acid(2-) + NADPH <=> L-aspartate 4-semialdehyde + NADP(+) + phosphate  (intracellular)
   Genes: lp_1346 or lp_2570

3. L-Homoserine:NAD+ oxidoreductase, EC 1.1.1.3
   H(+) + NADH(2-) + L-aspartate 4-semialdehyde <=> L-homoserine zwitterion + NAD(+)  (intracellular)
   Genes: lp_0571 or lp_2535

4. L-homoserine:NADP+ oxidoreductase, EC 1.1.1.3
   H(+) + L-aspartate 4-semialdehyde + NADPH <=> L-homoserine zwitterion + NADP(+)  (intracellular)
   Genes: lp_0571 or lp_2535

5. Succinyl-CoA:L-homoserine O-succinyltransferase, EC 2.3.1.46
   CoA + O-succinyl-L-homoserinate(1-) <=> L-homoserine zwitterion + succinyl-CoA(5-)  (intracellular)
   Genes: lp_2537

6. 3-Mercaptolactate:NAD+ oxidoreductase, EC 1.1.1.27
   H(+) + NADH(2-) + 3-mercaptopyruvate <=> NAD(+) + 3-Mercaptolactate  (intracellular)
   Genes: lp_0537 or lp_1101 or lp_1245 or lp_2349

7. Methylthioadenosine methylthioribohydrolase, EC 3.2.2.16, 3.2.2.9
   adenine + 5-S-methyl-5-thio-alpha-D-ribofuranose <=> 5'-S-methyl-5'-thioadenosine + H2O  (intracellular)
   Genes: lp_2181

8. L-cystathionine L-homocysteine-lyase (deaminating; pyruvate-forming), EC 4.4.1.8
   H2O + L-cystathionine dizwitterion <=> homocysteine zwitterion + NH4(+) + pyruvate  (intracellular)
   Genes: lp_0255 or lp_2751 or lp_2888 or lp_3517

9. 5-Methyltetrahydrofolate:L-homocysteine S-methyltransferase, EC 2.1.1.13, 2.1.1.14
   L-methionine zwitterion + (6S)-5,6,7,8-tetrahydrofolate <=> homocysteine zwitterion + 5-methyltetrahydrofolate(2-)  (intracellular)
   Genes: lp_1374 or lp_1298 or lp_1375

10. 5-Methyltetrahydropteroyltri-L-glutamate:L-homocysteine S-methyltransferase, EC 2.1.1.14
   homocysteine zwitterion + 5-methyltetrahydropteroyltri-L-glutamate(4-) <=> tetrahydropteroyltri-L-glutamate(4-) + L-methionine zwitterion  (intracellular)
   Genes: lp_1375 or lp_1298 or lp_1374

11. R07396, EC 2.6.1.2, 2.6.1.42, 2.6.1.5, 2.6.1.57, 2.6.1.6, 2.6.1.73
   4-methylthio-2-oxobutanoate + L-glutamate <=> 2-oxoglutarate + L-methionine zwitterion  (intracellular)
   Genes: lp_0339

12. ATP:L-methionine S-adenosyltransferase, EC 2.5.1.6
   H2O + ATP + L-methionine zwitterion <=> diphosphate(3-) + S-adenosyl-L-methionine + phosphate  (intracellular)
   Genes: lp_1301

13. S-Adenosyl-L-methionine:L-homocysteine S-methyltransferase, EC 2.1.1.-, 2.1.1.10
   H(+) + S-adenosyl-L-homocysteine + L-methionine zwitterion <=> homocysteine zwitterion + S-adenosyl-L-methionine  (intracellular)
   Genes: lp_1298 or lp_1374 or lp_1375

14. S-(5-deoxy-D-ribos-5-yl)-L-homocysteine homocysteine-lyase [(4S)-4,5-dihydroxypentan-2,3-dione-forming], EC 4.4.1.21
   homocysteine zwitterion + (S)-4,5-dihydroxypentane-2,3-dione <=> S-(5-deoxy-D-ribos-5-yl)-L-homocysteine zwitterion  (intracellular)
   Genes: lp_0774

15. S-Adenosyl-L-homocysteine homocysteinylribohydrolase, EC 3.2.2.9
   adenine + S-(5-deoxy-D-ribos-5-yl)-L-homocysteine zwitterion <=> S-adenosyl-L-homocysteine + H2O  (intracellular)
   Genes: lp_2181

16. O4-succinyl-L-homoserine:hydrogen sulfide S-(3-amino-3-carboxypropyl)transferase, EC 2.5.1.-, 2.5.1.48, 4.2.99.9
   O-succinyl-L-homoserinate(1-) + hydrogen sulfide <=> homocysteine zwitterion + succinate(2-)  (intracellular)
   Genes: lp_2634

17. O-acetyl-L-homoserine acetate-lyase (L-homocysteine forming), EC 2.5.1.49
   H(+) + thioredoxin + trioxidosulfanidosulfate(1-) + O-acetyl-L-homoserine zwitterion <=> homocysteine zwitterion + thioredoxin disulfide + acetate + HSO(3)(-)  (intracellular)
   Genes: lp_2634 or lp_2536

18. O3-acetyl-L-serine:hydrogen-sulfide 2-amino-2-carboxyethyltransferase, EC 2.5.1.47, 2.5.1.49, 2.5.1.65, 4.2.99.8
   acetate + L-cysteine zwitterion <=> O-acetyl-L-serine zwitterion + hydrogen sulfide  (intracellular)
   Genes: lp_0256

19. acetyl-CoA:L-serine O-acetyltransferase, EC 2.3.1.30
   CoA + O-acetyl-L-serine zwitterion <=> acetyl-CoA(4-) + L-serine  (intracellular)
   Genes: lp_0254

20. L-Serine hydro-lyase, EC 4.3.1.17
   2-aminoacrylic acid + H2O <=> L-serine  (intracellular)
   Genes: lp_0505 or lp_0506

21. L-Cysteine hydrogen-sulfide-lyase (deaminating; pyruvate-forming), EC 4.1.99.1, 4.4.1.1, 4.4.1.8
   H2O + L-cysteine zwitterion <=> H(+) + NH4(+) + pyruvate + hydrogen sulfide  (intracellular)
   Genes: lp_0255 or lp_2751 or lp_2888 or lp_3517

22. O-acetyl-L-homoserine:hydrogen sulfide S-(3-amino-3-carboxypropyl)transferase, EC 2.5.1.49, 4.2.99.10, 4.2.99.8
   O-acetyl-L-homoserine zwitterion + hydrogen sulfide <=> homocysteine zwitterion + acetate  (intracellular)
   Genes: lp_2536 or lp_2634

23. O-Acetyl-L-homoserine succinate-lyase (adding cysteine), EC 2.5.1.48, 2.5.1.49, 4.2.99.9
   H(+) + acetate + L-cystathionine dizwitterion <=> L-cysteine zwitterion + O-acetyl-L-homoserine zwitterion  (intracellular)
   Genes: lp_2634

24. O-Succinyl-L-homoserine succinate-lyase (adding cysteine), EC 2.5.1.48, 4.2.99.9
   H(+) + succinate(2-) + L-cystathionine dizwitterion <=> L-cysteine zwitterion + O-succinyl-L-homoserinate(1-)  (intracellular)
   Genes: lp_2634

25. O-Succinyl-L-homoserine succinate-lyase (deaminating; 2-oxobutanoate-forming), EC 2.5.1.48, 4.2.99.9
   H(+) + H2O + O-succinyl-L-homoserinate(1-) <=> 2 H(+) + NH4(+) + 2-oxobutanoate + succinate(2-)  (intracellular)
   Genes: lp_2634

26. L-Cystine L-Cysteine-lyase (deaminating), EC 4.4.1.1, 4.4.1.8
   H2O + L-cystine zwitterion <=> NH4(+) + pyruvate + 3-disulfanyl-L-alanine zwitterion  (intracellular)
   Genes: lp_0255 or lp_2751 or lp_2888 or lp_3517

27. L-Methionine:oxygen oxidoreductase (deaminating), EC 1.4.3.2
   H2O + dioxygen + L-methionine zwitterion <=> NH4(+) + hydrogen peroxide + 4-methylthio-2-oxobutanoate  (intracellular)
   Genes: lp_0339

28. Trimethylaminoacetate:L-homosysteine S-methyltransferase, EC 2.1.1.5
   homocysteine zwitterion + betaine <=> N,N-dimethylglycine zwitterion + L-methionine zwitterion  (intracellular)
   Genes: lp_1298 or lp_1374 or lp_1375

Genes: lp_0979, lp_2308, lp_1346, lp_2570, lp_0571, lp_2535, lp_0339, lp_2181, lp_1374, lp_1298, lp_1375, lp_0255, lp_2751, lp_2888, lp_3517, lp_1301, lp_0774, lp_2634, lp_0256, lp_0254, lp_0505, lp_0506, lp_0537, lp_1101, lp_1245, lp_2349, lp_2537, lp_2536

Subsystem: Cysteine and methionine metabolism